Pathway: Peroxisome - Marinobacter sp. LQ44
KEGG pathway mlq04146
Organism: Marinobacter sp. LQ44 (Prokaryotes > Bacteria > other Gammaproteobacteria > Marinobacter)
Projected from a reference pathway through KEGG orthologs, so not all of it need apply to this organism.
Class: Cellular Processes > Transport and catabolism

Peroxisomes are essential organelles that play a key role in redox signalling and lipid homeostasis. They contribute to many crucial metabolic processes such as fatty acid oxidation, biosynthesis of ether lipids and free radical detoxification. The biogenesis of peroxisomes starts with the early peroxins PEX3, PEX16 and PEX19 and proceeds via several steps. The import of membrane proteins into peroxisomes needs PEX19 for recognition, targeting and insertion via docking at PEX3. Matrix proteins in the cytosol are recognized by peroxisomal targeting signals (PTS) and transported to the docking complex at the peroxisomal membrane. Peroxisomes' deficiencies lead to severe and often fatal inherited peroxisomal disorders (PD). PDs are usually classified in two groups. The first group is disorders of peroxisome biogenesis which include Zellweger syndrome, and the second group is single peroxisomal enzyme deficiencies.

Genes:
ASQ50_13285: CoA-transferase [K01796; EC 5.1.99.4]
ASQ50_17985: carnitine dehydratase [K01796; EC 5.1.99.4]
ASQ50_00475: long-chain fatty acid--CoA ligase [K01897; EC 6.2.1.3]
ASQ50_02565: AMP-binding acetyl-CoA synthetase [K01897; EC 6.2.1.3]
ASQ50_05695: AMP-binding acetyl-CoA synthetase [K01897; EC 6.2.1.3]
ASQ50_08590: 4-coumarate--CoA ligase [K01897; EC 6.2.1.3]
ASQ50_16720: NADH pyrophosphatase [K03426; EC 3.6.1.22]
ASQ50_01950: FAD-linked oxidase [K00803; EC 2.5.1.26]
ASQ50_16755: dehydrogenase [K13356; EC 1.2.1.84]
ASQ50_10355: isocitrate dehydrogenase [K00031; EC 1.1.1.42]
ASQ50_17495: hydroxymethylglutaryl-CoA lyase [K01640; EC 4.1.3.4]
ASQ50_18070: superoxide dismutase [K04564; EC 1.15.1.1]
